The Consensus Genome-Scale Metabolic Model of Yeast (hongzhonglu/digital_cell_course): Transport [c, mm]
Organism: Saccharomyces cerevisiae S288C
14 reactions.

1. H2O transport, cytoplasm-mitochondrial membrane (r_3668)
   H2O [cytoplasm] <-> H2O [mitochondrial membrane]

2. carbon dioxide transport, cytoplasm-mitochondrial membrane (r_3669)
   CO2 [cytoplasm] <-> CO2 [mitochondrial membrane]

3. palmitoleoyl-CoA transport, cytoplasm-mitochondrial membrane (r_3670)
   palmitoleoyl-CoA(4-) [cytoplasm] <-> palmitoleoyl-CoA(4-) [mitochondrial membrane]

4. oleoyl-CoA transport, cytoplasm-mitochondrial membrane (r_3671)
   oleoyl-CoA [cytoplasm] <-> oleoyl-CoA [mitochondrial membrane]

5. diglyceride (1-16:0, 2-16:1) transport, mitochondrial membrane-cytoplasm (r_3672)
   diglyceride (1-16:0, 2-16:1) [mitochondrial membrane] <-> diglyceride (1-16:0, 2-16:1) [cytoplasm]

6. diglyceride (1-16:1, 2-16:1) transport, mitochondrial membrane-cytoplasm (r_3673)
   diglyceride (1-16:1, 2-16:1) [mitochondrial membrane] <-> diglyceride (1-16:1, 2-16:1) [cytoplasm]

7. diglyceride (1-18:0, 2-16:1) transport, mitochondrial membrane-cytoplasm (r_3674)
   diglyceride (1-18:0, 2-16:1) [mitochondrial membrane] <-> diglyceride (1-18:0, 2-16:1) [cytoplasm]

8. diglyceride (1-18:1, 2-16:1) transport, mitochondrial membrane-cytoplasm (r_3675)
   diglyceride (1-18:1, 2-16:1) [mitochondrial membrane] <-> diglyceride (1-18:1, 2-16:1) [cytoplasm]

9. diglyceride (1-16:0, 2-18:1) transport, mitochondrial membrane-cytoplasm (r_3676)
   diglyceride (1-16:0, 2-18:1) [mitochondrial membrane] <-> diglyceride (1-16:0, 2-18:1) [cytoplasm]

10. diglyceride (1-16:1, 2-18:1) transport, mitochondrial membrane-cytoplasm (r_3677)
   diglyceride (1-16:1, 2-18:1) [mitochondrial membrane] <-> diglyceride (1-16:1, 2-18:1) [cytoplasm]

11. palmitate transport, mitochondrial membrane-cytoplasm (r_3678)
   palmitate [mitochondrial membrane] <-> palmitate [cytoplasm]

12. stearate transport, mitochondrial membrane-cytoplasm (r_3679)
   stearate [mitochondrial membrane] <-> stearate [cytoplasm]

13. phosphatidylglycerol transport (r_4060)
   phosphatidylglycerol backbone [mitochondrial membrane] -> phosphatidylglycerol backbone [cytoplasm]
   Note: pseudo-reaction part of the SLIMEr formalism (PR #112); units in mg/gDWh

14. cardiolipin transport (r_4061)
   cardiolipin backbone [mitochondrial membrane] -> cardiolipin backbone [cytoplasm]
   Note: pseudo-reaction part of the SLIMEr formalism (PR #112); units in mg/gDWh